One subsystem of modelGb1_bin16 (Angione-Lab/XTREAM-WP2-metabolic-modelling), a genome-scale metabolic model of an organism or community that the file does not name: 3 reactions and 1 gene.
The model file names no subsystems; reactions are grouped by the subsystem or pathway that their identifiers have in BiGG, VMH, KEGG or MetaCyc, so a group may be only a fragment of its pathway.

- L-Alanine <-> D-Alanine in the cytosol. Alanine racemase (EC 5.1.1.1), no gene assigned.
- 2-Oxoglutarate + L-Aspartate <-> L-Glutamate + Oxaloacetate in the cytosol. Aspartate transaminase (EC 2.6.1.1), encoded by NODE_15254_length_4912_cov_17_228330.
- L-Alanine + Oxaloacetate <-> L-Aspartate + Pyruvate in the cytosol. E L-alanine-alpha-keto acid aminotransferase (EC 2.6.1.12), no gene assigned.

Subsystem: Alanine and Aspartate Metabolism